Pathway: Carbon metabolism - Campylobacter iguaniorum
KEGG pathway caj01200
Organism: Campylobacter iguaniorum (Prokaryotes > Bacteria > Campylobacterota > Campylobacter)
Projected from a reference pathway through KEGG orthologs, so not all of it need apply to this organism.
Class: Pathway map

Carbon metabolism is the most basic aspect of life. This map presents an overall view of central carbon metabolism, where the number of carbons is shown for each compound denoted by a circle, excluding a cofactor (CoA, CoM, THF, or THMPT) that is replaced by an asterisk. The map contains carbon utilization pathways of glycolysis (map00010), pentose phosphate pathway (map00030), and citrate cycle (map00020), and six known carbon fixation pathways (map00710 and map00720) as well as some pathways of methane metabolism (map00680). The six carbon fixation pathways are: (1) reductive pentose phosphate cycle (Calvin cycle) in plants and cyanobacteria that perform oxygenic photosynthesis, (2) reductive citrate cycle in photosynthetic green sulfur bacteria and some chemolithoautotrophs, (3) 3-hydroxypropionate bi-cycle in photosynthetic green nonsulfur bacteria, two variants of 4-hydroxybutyrate pathways in Crenarchaeota called (4) hydroxypropionate-hydroxybutyrate cycle and (5) dicarboxylate-hydroxybutyrate cycle, and (6) reductive acetyl-CoA pathway in methanogenic bacteria.

Glycolysis, core module involving three-carbon compounds (module M00002, complete in this genome)
1. Glycerone phosphate <=> D-Glyceraldehyde 3-phosphate. D-Glyceraldehyde 3-phosphate <=> Glycerone phosphate (R01015, EC 5.3.1.1). Catalysed by triosephosphate isomerase (TIM): tpiA (CIG1485E_1424).
2. D-Glyceraldehyde 3-phosphate <=> 3-Phospho-D-glyceroyl phosphate. D-Glyceraldehyde 3-phosphate + Orthophosphate + NAD+ <=> 3-Phospho-D-glyceroyl phosphate + NADH + H+ (R01061, EC 1.2.1.12). Catalysed by glyceraldehyde 3-phosphate dehydrogenase (phosphorylating): gapA (CIG1485E_1426).
3. 3-Phospho-D-glyceroyl phosphate <=> 3-Phospho-D-glycerate. ATP + 3-Phospho-D-glycerate <=> ADP + 3-Phospho-D-glyceroyl phosphate (R01512, EC 2.7.2.3). Catalysed by phosphoglycerate kinase: pgk (CIG1485E_1425).
4. 3-Phospho-D-glycerate <=> 2-Phospho-D-glycerate. 2-Phospho-D-glycerate <=> 3-Phospho-D-glycerate (R01518, EC 5.4.2.12). Catalysed by 2,3-bisphosphoglycerate-independent phosphoglycerate mutase: pgm (CIG1485E_1370).
5. 2-Phospho-D-glycerate <=> Phosphoenolpyruvate. 2-Phospho-D-glycerate <=> Phosphoenolpyruvate + H2O (R00658, EC 4.2.1.11). Catalysed by enolase 1/2/3: eno (CIG1485E_0212).
6. Phosphoenolpyruvate => Pyruvate. ATP + Pyruvate <=> ADP + Phosphoenolpyruvate (R00200, EC 2.7.1.40). Catalysed by pyruvate kinase: pykF (CIG1485E_0723).

Pentose phosphate pathway, non-oxidative phase, fructose-6P => ribose-5P (module M00007, complete in this genome)
1. D-Fructose 6-phosphate + D-Glyceraldehyde 3-phosphate <=> D-Erythrose 4-phosphate + D-Xylulose 5-phosphate (R01067, EC 2.2.1.1). Catalysed by transketolase: tkt (CIG1485E_0116).
2. D-Erythrose 4-phosphate + D-Fructose 6-phosphate <=> Sedoheptulose 7-phosphate + D-Glyceraldehyde 3-phosphate. Sedoheptulose 7-phosphate + D-Glyceraldehyde 3-phosphate <=> D-Erythrose 4-phosphate + D-Fructose 6-phosphate (R08575, EC 2.2.1.2). Catalysed by transaldolase: tal (CIG1485E_0348).
3. Sedoheptulose 7-phosphate + D-Glyceraldehyde 3-phosphate <=> D-Ribose 5-phosphate + D-Xylulose 5-phosphate (R01641, EC 2.2.1.1). Catalysed by transketolase: tkt.
4. D-Xylulose 5-phosphate <=> D-Ribulose 5-phosphate. D-Ribulose 5-phosphate <=> D-Xylulose 5-phosphate (R01529, EC 5.1.3.1). Catalysed by ribulose-phosphate 3-epimerase: rpe (CIG1485E_0869).
5. D-Ribulose 5-phosphate <=> D-Ribose 5-phosphate. D-Ribose 5-phosphate <=> D-Ribulose 5-phosphate (R01056, EC 5.3.1.6). Catalysed by ribose 5-phosphate isomerase B: rpiB (CIG1485E_1213).

Serine biosynthesis, glycerate-3P => serine (module M00020, complete in this genome)
1. 3-Phospho-D-glycerate => 3-Phosphonooxypyruvate. 3-Phospho-D-glycerate + NAD+ <=> 3-Phosphonooxypyruvate + NADH + H+ (R01513, EC 1.1.1.95). Catalysed by D-3-phosphoglycerate dehydrogenase / 2-oxoglutarate reductase: serA (CIG1485E_1274).
2. 3-Phosphonooxypyruvate => O-Phospho-L-serine. O-Phospho-L-serine + 2-Oxoglutarate <=> 3-Phosphonooxypyruvate + L-Glutamate (R04173, EC 2.6.1.52). Catalysed by phosphoserine aminotransferase: serC (CIG1485E_0267).
3. O-Phospho-L-serine => L-Serine. O-Phospho-L-serine + H2O <=> L-Serine + Orthophosphate (R00582, EC 3.1.3.3). Catalysed by phosphoserine phosphatase: serB (CIG1485E_0347).

Citrate cycle, first carbon oxidation, oxaloacetate => 2-oxoglutarate (module M00010, complete in this genome)
1. Oxaloacetate + Acetyl-CoA <=> Citrate. Citrate + CoA <=> Acetyl-CoA + H2O + Oxaloacetate (R00351, EC 2.3.3.1). Catalysed by citrate synthase: gltA (CIG1485E_0192).
2. Citrate => Isocitrate. Citrate <=> cis-Aconitate + H2O (R01325, EC 4.2.1.3). Catalysed by aconitate hydratase 2 / 2-methylisocitrate dehydratase: acnB (CIG1485E_0902). Then: Isocitrate <=> cis-Aconitate + H2O (R01900, EC 4.2.1.3). Catalysed by aconitate hydratase 2 / 2-methylisocitrate dehydratase: acnB. Alternatively: Citrate <=> Isocitrate (R01324, EC 4.2.1.3). Catalysed by aconitate hydratase 2 / 2-methylisocitrate dehydratase: acnB.
3. Isocitrate => 2-Oxoglutarate. Isocitrate + NADP+ <=> Oxalosuccinate + NADPH + H+ (R01899, EC 1.1.1.42). Catalysed by isocitrate dehydrogenase: icd (CIG1485E_0884). Then: Oxalosuccinate <=> 2-Oxoglutarate + CO2 (R00268, EC 1.1.1.42). Catalysed by isocitrate dehydrogenase: icd. Alternatively: Isocitrate + NADP+ <=> 2-Oxoglutarate + CO2 + NADPH + H+ (R00267, EC 1.1.1.42). Catalysed by isocitrate dehydrogenase: icd.

Cysteine biosynthesis, serine => cysteine (module M00021, complete in this genome)
1. L-Serine => O-Acetyl-L-serine. L-Serine + Acetyl-CoA <=> O-Acetyl-L-serine + CoA (R00586, EC 2.3.1.30). Catalysed by serine O-acetyltransferase: cysE (CIG1485E_0844).
2. O-Acetyl-L-serine + Hydrogen sulfide => L-Cysteine. O-Acetyl-L-serine + Hydrogen sulfide <=> L-Cysteine + Acetate (R00897, EC 2.5.1.47). Catalysed by cysteine synthase: cysK (CIG1485E_1027).

Phosphate acetyltransferase-acetate kinase pathway, acetyl-CoA => acetate (module M00579, complete in this genome)
1. Acetyl-CoA <=> Acetyl phosphate. Acetyl-CoA + Orthophosphate <=> CoA + Acetyl phosphate (R00230, EC 2.3.1.8). Catalysed by phosphate acetyltransferase: pta (CIG1485E_1061).
2. Acetyl phosphate <=> Acetate. ATP + Acetate <=> ADP + Acetyl phosphate (R00315, EC 2.7.2.1). Catalysed by acetate kinase: ackA (CIG1485E_1062).

Reductive pentose phosphate cycle (Calvin cycle) (module M00165, partly present)
1. CO2 + D-Ribulose 1,5-bisphosphate => 3-Phospho-D-glycerate. Reaction R00024. No gene is listed for this step.
2. 3-Phospho-D-glycerate <=> 3-Phospho-D-glyceroyl phosphate. Reaction R01512 (pgk), as in step 3 of module M00002.
3. 3-Phospho-D-glyceroyl phosphate <=> D-Glyceraldehyde 3-phosphate. Reaction R01061 (gapA), as in step 2 of module M00002.
4. D-Glyceraldehyde 3-phosphate <=> Glycerone phosphate. Reaction R01015 (tpiA), as in step 1 of module M00002.
5. D-Glyceraldehyde 3-phosphate + Glycerone phosphate <=> D-Fructose 1,6-bisphosphate. D-Fructose 1,6-bisphosphate <=> Glycerone phosphate + D-Glyceraldehyde 3-phosphate (R01068, EC 4.1.2.13). Catalysed by fructose-bisphosphate aldolase, class II: fbaA (CIG1485E_0658).
6. D-Fructose 1,6-bisphosphate => D-Fructose 6-phosphate. D-Fructose 1,6-bisphosphate + H2O <=> D-Fructose 6-phosphate + Orthophosphate (R00762, EC 3.1.3.11). Catalysed by fructose-1,6-bisphosphatase I: fbp (CIG1485E_1081).
7. D-Fructose 6-phosphate + D-Glyceraldehyde 3-phosphate <=> D-Erythrose 4-phosphate + D-Xylulose 5-phosphate. Reaction R01067 (tkt), as in step 1 of module M00007.
8. D-Erythrose 4-phosphate + Glycerone phosphate => Sedoheptulose 1,7-bisphosphate. Sedoheptulose 1,7-bisphosphate <=> Glycerone phosphate + D-Erythrose 4-phosphate (R01829, EC 4.1.2.13). Catalysed by fructose-bisphosphate aldolase, class II: fbaA.
9. From the product of step 7: D-Erythrose 4-phosphate + D-Fructose 6-phosphate <=> Sedoheptulose 7-phosphate + D-Glyceraldehyde 3-phosphate. Reaction R08575 (tal), as in step 2 of module M00007.
10. From the product of step 8: Sedoheptulose 1,7-bisphosphate => Sedoheptulose 7-phosphate. Reaction R01845. No gene is listed for this step.
11. Sedoheptulose 7-phosphate + D-Glyceraldehyde 3-phosphate <=> D-Ribose 5-phosphate + D-Xylulose 5-phosphate. Reaction R01641 (tkt), as in step 3 of module M00007.
12. D-Ribose 5-phosphate <=> D-Ribulose 5-phosphate. Reaction R01056 (rpiB), as in step 5 of module M00007.
13. From the product of step 11: D-Xylulose 5-phosphate <=> D-Ribulose 5-phosphate. Reaction R01529 (rpe), as in step 4 of module M00007.
14. D-Ribulose 5-phosphate => D-Ribulose 1,5-bisphosphate. Reaction R01523. No gene is listed for this step.

Citrate cycle (TCA cycle, Krebs cycle) (module M00009, partly present)
1. Acetyl-CoA + Oxaloacetate <=> Citrate. Reaction R00351 (gltA), as in step 1 of module M00010.
2. Citrate => Isocitrate. Reaction R01325 (acnB), as in step 2 of module M00010. Then: Reaction R01900 (acnB), as in step 2 of module M00010. Alternatively: Reaction R01324 (acnB), as in step 2 of module M00010.
3. Isocitrate => 2-Oxoglutarate. Reaction R01899 (icd), as in step 3 of module M00010. Then: Reaction R00268 (icd), as in step 3 of module M00010. Alternatively: Reaction R00267 (icd), as in step 3 of module M00010.
4. 2-Oxoglutarate + Enzyme N6-(lipoyl)lysine => [Dihydrolipoyllysine-residue succinyltransferase] S-succinyldihydrolipoyllysine. Reaction R00621 then R03316 or R01700. No gene is listed for this step.
5. [Dihydrolipoyllysine-residue succinyltransferase] S-succinyldihydrolipoyllysine => Succinyl-CoA + Enzyme N6-(dihydrolipoyl)lysine. Reaction R02570. No gene is listed for this step.
6. Enzyme N6-(dihydrolipoyl)lysine => Enzyme N6-(lipoyl)lysine. Reaction R07618. No gene is listed for this step.
* Alternative to steps 4-5: 2-Oxoglutarate <=> Succinyl-CoA. 2 Reduced ferredoxin + Succinyl-CoA + CO2 + 2 H+ <=> 2 Oxidized ferredoxin + 2-Oxoglutarate + CoA (R01197, EC 1.2.7.11, 1.2.7.3). Catalysed by 2-oxoglutarate/2-oxoacid ferredoxin oxidoreductase subunit alpha: oorA (CIG1485E_0881); 2-oxoglutarate/2-oxoacid ferredoxin oxidoreductase subunit beta: oorB (CIG1485E_0880); 2-oxoglutarate ferredoxin oxidoreductase subunit delta: oorD (CIG1485E_0882); 2-oxoglutarate ferredoxin oxidoreductase subunit gamma: oorC (CIG1485E_0879).
7. Succinyl-CoA <=> Succinate. Succinyl-CoA + Acetate <=> Acetyl-CoA + Succinate (R10343, EC 2.8.3.18). Catalysed by succinyl-CoA:acetate CoA-transferase: CIG1485E_1011.
8. Succinate <=> Fumarate. Reaction R02164. No gene is listed for this step.
9. Fumarate <=> (S)-Malate. (S)-Malate <=> Fumarate + H2O (R01082, EC 4.2.1.2). Catalysed by fumarate hydratase, class II: fumC (CIG1485E_1016).
10. (S)-Malate => Oxaloacetate. (S)-Malate + NAD+ <=> Oxaloacetate + NADH + H+ (R00342, EC 1.1.1.37). Catalysed by malate dehydrogenase: mdh (CIG1485E_0883). Alternatively: (S)-Malate + Quinone <=> Oxaloacetate + Hydroquinone (R00361, EC 1.1.5.4). Catalysed by malate dehydrogenase (quinone): mqo (CIG1485E_0721).

Further reactions
* Acetyl-CoA => Malonyl-CoA. ATP + Acetyl-CoA + HCO3- <=> ADP + Orthophosphate + Malonyl-CoA (R00742, EC 6.4.1.2). Catalysed by acetyl-CoA carboxylase, biotin carboxylase subunit: accC (CIG1485E_1514); acetyl-CoA carboxylase carboxyl transferase subunit alpha: accA (CIG1485E_1375); acetyl-CoA carboxylase carboxyl transferase subunit beta: accD (CIG1485E_0265); acetyl-CoA carboxylase biotin carboxyl carrier protein: accB (CIG1485E_1515).
* Acetyl-CoA <=> Pyruvate. 2 Reduced ferredoxin + Acetyl-CoA + CO2 + 2 H+ <=> 2 Oxidized ferredoxin + Pyruvate + CoA (R01196, EC 1.2.7.1, 1.2.7.11). Catalysed by 2-oxoglutarate/2-oxoacid ferredoxin oxidoreductase subunit alpha: oorA; 2-oxoglutarate/2-oxoacid ferredoxin oxidoreductase subunit beta: oorB; pyruvate-ferredoxin/flavodoxin oxidoreductase: por (CIG1485E_0451).
* Acetyl-CoA <=> Pyruvate. Pyruvate + CoA + Oxidized flavodoxin <=> Acetyl-CoA + CO2 + Reduced flavodoxin (R10866, EC 1.2.8.1). Catalysed by pyruvate-ferredoxin/flavodoxin oxidoreductase: por.
* Pyruvate => Oxaloacetate. ATP + Pyruvate + HCO3- <=> ADP + Orthophosphate + Oxaloacetate (R00344, EC 6.4.1.1). Catalysed by pyruvate carboxylase subunit A: pycA (CIG1485E_0963); pyruvate carboxylase subunit B: pycB (CIG1485E_1317).
* alpha-D-Glucose 6-phosphate <=> D-Fructose 6-phosphate (R13199, EC 5.3.1.9). Catalysed by glucose-6-phosphate isomerase: pgi (CIG1485E_0489).
* Hydrogen peroxide => Oxygen. 2 Hydrogen peroxide <=> Oxygen + 2 H2O (R00009, EC 1.11.1.6). Catalysed by catalase: katA (CIG1485E_0730).
* Glycine => L-Serine. 5,10-Methylenetetrahydrofolate + Glycine + H2O <=> Tetrahydrofolate + L-Serine (R00945, EC 2.1.2.1). Catalysed by glycine hydroxymethyltransferase: glyA (CIG1485E_1186).
* 10-Formyltetrahydrofolate => 5,10-Methenyltetrahydrofolate. 5,10-Methenyltetrahydrofolate + H2O <=> 10-Formyltetrahydrofolate + H+ (R01655, EC 3.5.4.9). Catalysed by methylenetetrahydrofolate dehydrogenase (NADP+) / methenyltetrahydrofolate cyclohydrolase: folD (CIG1485E_1215).
* 5,10-Methenyltetrahydrofolate => 5,10-Methylenetetrahydrofolate. 5,10-Methylenetetrahydrofolate + NADP+ <=> 5,10-Methenyltetrahydrofolate + NADPH (R01220, EC 1.5.1.5). Catalysed by methylenetetrahydrofolate dehydrogenase (NADP+) / methenyltetrahydrofolate cyclohydrolase: folD.
* Oxaloacetate => Phosphoenolpyruvate. ATP + Oxaloacetate <=> ADP + Phosphoenolpyruvate + CO2 (R00341, EC 4.1.1.49). Catalysed by phosphoenolpyruvate carboxykinase (ATP): pckA (CIG1485E_1318).
* (S)-Malate <=> Pyruvate + CO2. (S)-Malate + NADP+ <=> Pyruvate + CO2 + NADPH + H+ (R00216, EC 1.1.1.40). Catalysed by malate dehydrogenase (oxaloacetate-decarboxylating)(NADP+): mez (CIG1485E_1509).
* D-Ribose 5-phosphate <=> 5-Phospho-alpha-D-ribose 1-diphosphate. ATP + D-Ribose 5-phosphate <=> AMP + 5-Phospho-alpha-D-ribose 1-diphosphate (R01049, EC 2.7.6.1). Catalysed by ribose-phosphate pyrophosphokinase: prs (CIG1485E_0392).
* (Z)-But-2-ene-1,2,3-tricarboxylate <=> (2S,3R)-3-Hydroxybutane-1,2,3-tricarboxylate. (2S,3R)-3-Hydroxybutane-1,2,3-tricarboxylate <=> (Z)-But-2-ene-1,2,3-tricarboxylate + H2O (R04425, EC 4.2.1.99). Catalysed by aconitate hydratase 2 / 2-methylisocitrate dehydratase: acnB.
* alpha-D-Glucose 6-phosphate <=> beta-D-Fructose 6-phosphate (R02740, EC 5.3.1.9). Catalysed by glucose-6-phosphate isomerase: pgi.
* L-Serine => Ammonia + Pyruvate. L-Serine <=> Pyruvate + Ammonia (R00220, EC 4.3.1.17, 4.3.1.19). Catalysed by L-serine dehydratase: sdaA (CIG1485E_0275); threonine dehydratase: ilvA (CIG1485E_0795).
* Formate => CO2. Formate + NAD+ <=> H+ + CO2 + NADH (R00519, EC 1.17.1.9). Catalysed by formate dehydrogenase major subunit: fdhF (CIG1485E_1491); formate dehydrogenase iron-sulfur subunit: fdhG (CIG1485E_1490); formate dehydrogenase subunit gamma: fdhC (CIG1485E_0385).

Modules complete in this genome
* Serine biosynthesis, glycerate-3P => serine (M00020)
* Cysteine biosynthesis, serine => cysteine (M00021)
* Citrate cycle, first carbon oxidation, oxaloacetate => 2-oxoglutarate (M00010)
* Glycolysis, core module involving three-carbon compounds (M00002)
* PRPP biosynthesis, ribose-5P => PRPP (M00005)
* Pentose phosphate pathway, non-oxidative phase, fructose-6P => ribose-5P (M00007)
* Phosphate acetyltransferase-acetate kinase pathway, acetyl-CoA => acetate (M00579)
* Pyruvate oxidation, pyruvate => acetyl-CoA (M00307)
